# RNA degradation - Francisella tularensis subsp. tularensis TIGB03
KEGG pathway ftg03018
Organism: Francisella tularensis subsp. tularensis TIGB03 (Prokaryotes > Bacteria > other Gammaproteobacteria > Francisella)
Genes are placed on KEGG's reference pathway by orthology. The organism may not use every step.
Class: Genetic Information Processing > Folding, sorting and degradation

Genes:
  pnp (FTU_0741): Polyribonucleotide nucleotidyltransferase [K00962; EC 2.7.7.8]
  eno (FTU_0751): Enolase [K01689; EC 4.2.1.11]
  rho (FTU_1465): transcription termination factor Rho [K03628]
  hfq (FTU_0674): host factor-I protein [K03666]
  dnaK (FTU_1296): molecular chaperone DnaK [K04043]
  groEL (FTU_1701): Heat shock protein 60 family chaperone GroEL [K04077; EC 5.6.1.7]
  deaD (FTU_1488): Cold-shock DEAD-box protein A [K05592; EC 5.6.2.7]
  rne (FTU_1259): Ribonuclease E [K08300; EC 3.1.26.12]
  nudH (FTU_0150): putative (di)nucleoside polyphosphate hydrolase [K08311; EC 3.6.1.-]
  rhlE (FTU_0991): ATP-dependent RNA helicase RhlE [K11927; EC 5.6.2.7]
  rnr (FTU_1566): 3'-to-5' exoribonuclease RNase R [K12573; EC 3.1.13.1]
  FTU_1577: UDP-galactose-lipid carrier transferase [K22468; EC 2.7.4.34]
